One subsystem of iSMUL-20150520-smul33 (euba/BacArena), a genome-scale metabolic model of an organism or community that the file does not name: 15 reactions and 17 genes.

1. phosphoribosylaminoimidazolecarboxamide formyltransferase EC-2.1.2.3
   10-formyl-tetrahydrofolate + 5-amino-1-(5-phospho-D-ribosyl)imidazole-4-carboxamide => 5-formamido-1-(5-phospho-D-ribosyl)-imidazole-4-carboxamide + tetrahydrofolate  (cytosol)
   Genes: SMUL_2055

2. IMP cyclohydrolase EC-3.5.4.10, EC 2.1.2.3
   5-formamido-1-(5-phospho-D-ribosyl)-imidazole-4-carboxamide => H2O + IMP  (cytosol)
   Genes: SMUL_2055

3. IMP dehydrogenase EC-1.1.1.205
   IMP + H2O + NAD+ => XMP + NADH + H+  (cytosol)
   Genes: SMUL_0656

4. GMP synthase (glutamine-hydrolysing) EC-6.3.5.2
   ATP + H2O + XMP + L-glutamine => AMP + L-glutamate + 2 H+ + GMP + diphosphate  (cytosol)
   Genes: SMUL_0774

5. Adenylosuccinate synthase EC-6.3.4.4
   IMP + GTP + L-aspartate => adenylo-succinate + 2 H+ + GDP + phosphate  (cytosol)
   Genes: SMUL_2663

6. phosphoribosylglycinamide formyltransferase 2 EC-2.1.2, EC 2.1.2.-
   N1-(5-phospho-&beta-D-ribosyl)glycinamide + ATP + formate => ADP + N2-formyl-N1-(5-phospho-&beta-D-ribosyl)glycinamide + phosphate + H+  (cytosol)
   Genes: SMUL_2641

7. phosphoribosylformylglycinamidine synthase EC-6.3.5.3
   ATP + H2O + L-glutamine + N2-formyl-N1-(5-phospho-&beta-D-ribosyl)glycinamide => L-glutamate + ADP + 2-(formamido)-N1-(5-phospho-&beta-D-ribosyl)acetamidine + H+ + phosphate  (cytosol)
   Genes: SMUL_2010 or SMUL_2011 or SMUL_2064

8. phosphoribosylformylglycinamidine cyclo-ligase EC-6.3.3.1
   ATP + 2-(formamido)-N1-(5-phospho-&beta-D-ribosyl)acetamidine => 5-amino-1-(5-phospho-&beta-D-ribosyl)imidazole + ADP + H+ + phosphate  (cytosol)
   Genes: SMUL_0124

9. CTP synthase (glutamine hydrolysing) EC-6.3.4.2
   ATP + H2O + UTP + L-glutamine => CTP + ADP + L-glutamate + phosphate + 2 H+  (cytosol)
   Genes: SMUL_0099

10. phosphoribosylglycinamide formyltransferase EC-2.1.2.2
   N1-(5-phospho-&beta-D-ribosyl)glycinamide + 10-formyl-tetrahydrofolate => N2-formyl-N1-(5-phospho-&beta-D-ribosyl)glycinamide + H+ + tetrahydrofolate  (cytosol)
   Genes: SMUL_3004

11. aspartate carbamoyltransferase EC-2.1.3.2
   L-aspartate + carbamoyl-phosphate => H+ + N-carbamoyl-L-aspartate + phosphate  (cytosol)
   Genes: SMUL_2278

12. dihydroorotase EC-3.5.2.3
   N-carbamoyl-L-aspartate + H+ => H2O + (S)-dihydroorotate  (cytosol)
   Genes: SMUL_1401 or SMUL_0177

13. amidophosphoribosyltransferase EC-2.4.2.14
   H2O + L-glutamine + 5-phospho-α-D-ribose 1-diphosphate => L-glutamate + 5-phospho-&beta-D-ribosylamine + diphosphate  (cytosol)
   Genes: SMUL_0235

14. orotate phosphoribosyltransferase EC-2.4.2.10
   orotate + 5-phospho-α-D-ribose 1-diphosphate => orotidine 5'-phosphate + diphosphate  (cytosol)
   Genes: SMUL_3289

15. Orotidine-5'-phosphate decarboxylase EC-4.1.1.23
   orotidine 5'-phosphate + H+ => UMP + CO2  (cytosol)
   Genes: SMUL_2442

Genes: SMUL_2055, SMUL_2641, SMUL_0099, SMUL_3004, SMUL_1401, SMUL_0177, SMUL_2010, SMUL_2011, SMUL_2064, SMUL_0124, SMUL_2278, SMUL_0774, SMUL_0235, SMUL_0656, SMUL_3289, SMUL_2663, SMUL_2442

Subsystem: Purine and Pyrimidine Biosynthesis